Terpenoid backbone biosynthesis in Gluconacetobacter diazotrophicus (strain ATCC 49037 / DSM 5601 / PAl5)
Subsystem of Path2Models BMID000000142599, a genome-scale metabolic model of Gluconacetobacter diazotrophicus (strain ATCC 49037 / DSM 5601 / PAl5). It holds 16 reactions and 19 genes.
The model assigns no subsystems; reactions are grouped by the KEGG pathway of their KEGG reaction, so a group may be only a fragment of its pathway. Arrows are two-way because the pipeline did not curate directions.

reaction | equation | compartment | EC | gene rule | PMID
MNXR341_i: Acetyl-CoA:acetyl-CoA C-acetyltransferase | CoA + acetoacetyl-CoA(4-) <=> 2 acetyl-CoA(4-) | intracellular | 2.3.1.16, 2.3.1.9 | bktB [Gdia_1951] | -
MNXR1819_i: 1-Deoxy-D-xylulose-5-phosphate pyruvate-lyase (carboxylating) | H(+) + pyruvate + D-glyceraldehyde 3-phosphate <=> CO(2) + 1-deoxy-D-xylulose 5-phosphate(2-) | intracellular | 2.2.1.7 | dxs [Gdia_0087] or dxs [Gdia_1289] or MetaCyc_GJPS_1894_MONOMER | -
MNXR1818_i: 1-Deoxy-D-xylulose-5-phosphate isomeroreductase | H(+) + NADPH + 1-deoxy-D-xylulose 5-phosphate(2-) <=> 2-C-methyl-D-erythritol 4-phosphate(2-) + NADP(+) | intracellular | 1.1.1.267 | dxr [Gdia_0367] or MetaCyc_GJPS_2186_MONOMER | -
MNXR3483_i: CTP: 2-C-Methyl-D-erythritol 4-phosphate cytidylyltransferase | H(+) + diphosphate(3-) + 4-CDP-2-C-methyl-D-erythritol(2-) <=> H(+) + 2-C-methyl-D-erythritol 4-phosphate(2-) + CTP(3-) | intracellular | 2.7.7.60 | GDIA_RS02465 [Gdia_0488] or MetaCyc_GJPS_2309_MONOMER | -
MNXR57608_i: dimethyallyl diphosphate:NADP+ oxidoreductase | Dimethylallyl diphosphate + H2O + NADP(+) <=> H(+) + NADPH + 1-hydroxy-2-methyl-2-(E)-butenyl 4-diphosphate | intracellular | 1.17.1.2 | ispH [Gdia_3265] or MetaCyc_GJPS_3156_MONOMER | -
MNXR57061_i: (E)-4-hydroxy-3-methylbut-2-en-1-yl-diphosphate:oxidized ferredoxin oxidoreductase (hydrating) | H(+) + 2-C-methyl-D-erythritol 2,4-cyclic diphosphate(2-) + 2 reduced ferredoxin <=> 2 oxidized ferredoxin + H2O + 1-hydroxy-2-methyl-2-(E)-butenyl 4-diphosphate | intracellular | 1.17.7.1 | ispG [Gdia_0135] or MetaCyc_GJPS_1950_MONOMER | -
MNXR55241_i: R08210 | Dimethylallyl diphosphate + H2O + NAD(+) <=> H(+) + NADH(2-) + 1-hydroxy-2-methyl-2-(E)-butenyl 4-diphosphate | intracellular | 1.17.1.2 | ispH [Gdia_3265] | -
MNXR57060_i: isopentenyl-diphosphate:NAD(P)+ oxidoreductase | H2O + NADP(+) + Isopentenyl diphosphate <=> H(+) + NADPH + 1-hydroxy-2-methyl-2-(E)-butenyl 4-diphosphate | intracellular | 1.17.1.2 | ispH [Gdia_3265] or MetaCyc_GJPS_3156_MONOMER | -
MNXR55660_i: isopentenyl-diphosphate:NAD+ oxidoreductase | H2O + NAD(+) + Isopentenyl diphosphate <=> H(+) + NADH(2-) + 1-hydroxy-2-methyl-2-(E)-butenyl 4-diphosphate | intracellular | 1.17.1.2 | ispH [Gdia_3265] | -
MNXR1102_i: ATP:4-(Cytidine 5'-diphospho)-2-C-methyl-D-erythritol 2-phosphotransferase | H(+) + 4-CDP-2-C-methyl-D-erythritol 2-phosphate + ADP <=> 4-CDP-2-C-methyl-D-erythritol(2-) + ATP | intracellular | 2.7.1.148 | GDIA_RS06385 [Gdia_1283] or MetaCyc_GJPS_738_MONOMER | -
MNXR3474_i: 2-Phospho-4-(cytidine 5'-diphospho)-2-C-methyl-D-erythritol CMP-lyase (cyclizing) | 4-CDP-2-C-methyl-D-erythritol 2-phosphate <=> 2-C-methyl-D-erythritol 2,4-cyclic diphosphate(2-) + CMP | intracellular | 4.6.1.12 | GDIA_RS02465 [Gdia_0488] or MetaCyc_GJPS_2309_MONOMER | -
MNXR55657_i: Isopentenyl-diphosphate delta3-delta2-isomerase | Dimethylallyl diphosphate <=> Isopentenyl diphosphate | intracellular | 5.3.3.2 | - | -
MNXR55238_i: GPPSYN-RXN | Dimethylallyl diphosphate + Isopentenyl diphosphate <=> Geranyl diphosphate + diphosphate(3-) | intracellular | 2.5.1.1, 2.5.1.10, 2.5.1.29 | GDIA_RS00450 [Gdia_0088] | -
MNXR55607_i: Geranyl-diphosphate:isopentenyl-diphosphate geranyltrans-transferase | Geranyl diphosphate + Isopentenyl diphosphate <=> diphosphate(3-) + Farnesyl diphosphate | intracellular | 2.5.1.1, 2.5.1.10, 2.5.1.29 | GDIA_RS00450 [Gdia_0088] or MetaCyc_GJPS_1895_MONOMER | -
MNXR55990_i: (2E,6E)-farnesyl-diphosphate:isopentenyl-diphosphate cistransferase (adding 8 isopentenyl units) | Farnesyl diphosphate + 8 Isopentenyl diphosphate <=> 8 diphosphate(3-) + Undecaprenyl diphosphate | intracellular | 2.5.1.31 | uppS [Gdia_0369] or MetaCyc_GJPS_2188_MONOMER | -
MNXR55805_i: (2E,6E)-farnesyl-diphosphate:isopentenyl-diphosphate farnesyltranstransferase (adding 5 isopentenyl units) | Farnesyl diphosphate + 5 Isopentenyl diphosphate <=> 5 diphosphate(3-) + all-trans-Octaprenyl diphosphate | intracellular | 2.5.1.90 | GDIA_RS00280 [Gdia_0054] or MetaCyc_GJPS_1860_MONOMER | -

Genes: bktB, dxs, MetaCyc_GJPS_1894_MONOMER, dxr, MetaCyc_GJPS_2186_MONOMER, GDIA_RS02465, MetaCyc_GJPS_2309_MONOMER, GDIA_RS06385, MetaCyc_GJPS_738_MONOMER, ispG, MetaCyc_GJPS_1950_MONOMER, ispH, MetaCyc_GJPS_3156_MONOMER, GDIA_RS00450, MetaCyc_GJPS_1895_MONOMER, uppS, MetaCyc_GJPS_2188_MONOMER, GDIA_RS00280, MetaCyc_GJPS_1860_MONOMER